Quorum sensing - Arthrobacter sp. YC-RL1
KEGG pathway ary02024
Organism: Arthrobacter sp. YC-RL1 (Prokaryotes > Bacteria > Actinomycetota > Arthrobacter)
Projected from a reference pathway through KEGG orthologs, so not all of it need apply to this organism.
Class: Cellular Processes > Cellular community - prokaryotes

[Interactions and regulation (reference wiring, genes placed by orthology)]
  ATC04_12845 [luxS] is linked to R-THMF (relation type not given).

[Genes]
  ATC04_12845: S-ribosylhomocysteine lyase [K07173; EC 4.4.1.21]
  ATC04_07905: anthranilate synthase [K01657; EC 4.1.3.27]
  ATC04_12180: phospho-2-dehydro-3-deoxyheptonate aldolase [K01626; EC 2.5.1.54]
  ATC04_18065: two-component system response regulator [K07667]
  ATC04_01380: branched-chain amino acid ABC transporter substrate-binding protein [K01999]
  ATC04_01385: amino acid ABC transporter permease [K01997]
  ATC04_01390: branched-chain amino acid ABC transporter substrate-binding protein [K01995]
  ATC04_01395: ABC transporter ATP-binding protein [K01996]
  ATC04_03115: long-chain fatty acid--CoA ligase [K01897; EC 6.2.1.3]
  ATC04_03410: long-chain fatty acid--CoA ligase [K01897; EC 6.2.1.3]
  ATC04_08330: hypothetical protein [K01897; EC 6.2.1.3]
  ATC04_12200: long-chain fatty acid--CoA ligase [K01897; EC 6.2.1.3]
  ATC04_14165: long-chain fatty acid--CoA ligase [K01897; EC 6.2.1.3]
  ATC04_05105: Crp/Fnr family transcriptional regulator [K10914]
  ATC04_07860: riboflavin biosynthesis protein RibD [K11752; EC 3.5.4.26, 1.1.1.193]
  ATC04_13500: hypothetical protein [K09936]
  ATC04_13265: ABC transporter substrate-binding protein [K15580]
  ATC04_13730: hypothetical protein [K15580]
  ATC04_13260: ABC transporter permease [K15581]
  ATC04_13725: ABC transporter permease [K15581]
  ATC04_13255: peptide ABC transporter permease [K15582]
  ATC04_13720: peptide ABC transporter permease [K15582]
  ATC04_13250: ABC transporter ATP-binding protein [K10823]
  ATC04_13715: methionine ABC transporter ATP-binding protein [K15583]
  ATC04_13710: hypothetical protein [K10823]
  ATC04_02675: peptide ABC transporter [K02035]
  ATC04_03440: peptide ABC transporter substrate-binding protein [K02035]
  ATC04_07175: peptide ABC transporter substrate-binding protein [K02035]
  ATC04_11180: hypothetical protein [K02035]
  ATC04_16640: peptide ABC transporter substrate-binding protein [K02035]
  ATC04_01600: ABC transporter permease [K02033]
  ATC04_02670: ABC transporter permease [K02033]
  ATC04_03435: ABC transporter permease [K02033]
  ATC04_07180: peptide ABC transporter permease [K02033]
  ATC04_16635: peptide ABC transporter permease [K02033]
  ATC04_01605: ABC transporter [K02031]
  ATC04_02665: ABC transporter permease [K02034]
  ATC04_03430: peptide ABC transporter permease [K02034]
  ATC04_07185: peptide ABC transporter permease [K02034]
  ATC04_16630: peptide ABC transporter permease [K02034]
  ATC04_02660: hypothetical protein [K02031]
  ATC04_03425: ABC transporter ATP-binding protein [K02031]
  ATC04_07190: glutathione ABC transporter ATP-binding protein [K02031]
  ATC04_13230: glutathione ABC transporter ATP-binding protein [K02031]
  ATC04_16625: ABC transporter ATP-binding protein [K02031]
  ATC04_01610: ABC transporter [K02032]
  ATC04_00665: preprotein translocase YidC [K03217]
  ATC04_06020: preprotein translocase subunit SecE [K03073]
  ATC04_08220: preprotein translocase subunit SecG [K03075]
  ATC04_06220: preprotein translocase subunit SecY [K03076]
  ATC04_09130: hypothetical protein [K03210]
  ATC04_07235: preprotein translocase subunit SecA [K03070; EC 7.4.2.8]
  ATC04_10510: signal recognition particle-docking protein FtsY [K03110]
  ATC04_10470: signal recognition particle [K03106; EC 3.6.5.4]
